AGORA2 Veillonella sp oral taxon 780 str F0422: NAD metabolism
Organism: Veillonella sp oral taxon 780 str F0422
8 reactions and 7 genes.

1. NAD Kinase, EC 2.7.1.23
   ATP + NAD+ -> ADP + H+ + NADP+  (cytosol)
   Genes: HMPREF9200_RS02575

2. NAD kinase (dTTP), EC 2.7.1.23
   dTTP + NAD+ -> dTDP + H+ + NADP+  (cytosol)
   Genes: HMPREF9200_RS02575

3. nicotinamidase, EC 3.5.1.19
   H2O + Nicotinamide -> Nicotinate + Ammonium  (cytosol)
   Genes: HMPREF9200_RS05795

4. NAPRTase, EC 2.4.2.11
   H+ + Nicotinate + 5-Phospho-alpha-D-ribose 1-diphosphate -> Nicotinate D-ribonucleotide + Diphosphate  (cytosol)
   Genes: HMPREF9200_RS02710

5. Nicotinate-Nucleotide Adenylyltransferase, EC 2.7.7.1, 2.7.7.18
   ATP + H+ + Nicotinate D-ribonucleotide -> Deamino-NAD+ + Diphosphate  (cytosol)
   Genes: HMPREF9200_RS06810

6. NAD synthase (nh3), EC 6.3.1.5, 6.3.5.1
   ATP + Deamino-NAD+ + Ammonium -> AMP + H+ + NAD+ + Diphosphate  (cytosol)
   Genes: HMPREF9200_RS04350

7. NAD Synthase (Glutamine-Hydrolysing), EC 6.3.5.1
   ATP + Deamino-NAD+ + L-glutamine + H2O -> AMP + L-glutamate + H+ + NAD+ + Diphosphate  (cytosol)
   Genes: HMPREF9200_RS04350

8. Nicotinate-nucleotide dimethylbenzimidazole phosphoribosyltransferase, EC 2.4.2.21
   5,6-Dimethylbenzimidazole + Nicotinate D-ribonucleotide -> N1-(5-Phospho-alpha-D-ribosyl)-5,6-dimethylbenzimidazole + H+ + Nicotinate  (cytosol)
   Genes: HMPREF9200_RS02545 or HMPREF9200_RS00275